SRR9206004.asm1 (Gibbons-Lab/2021_microbiome_course_data): Reactions with no subsystem
Organism: an organism or community that the file does not name
47 reactions and 34 genes.

1. Aryl alcohol dehydrogenase
   NADH + Phenylacetaldehyde <-> NAD+ + Phenylethyl alcohol  (cytosol)

2. Phosphoadenylyl selenate reductase  thioredoxin
   3'-Phosphoadenylylselenate + Reduced thioredoxin -> 2 H+ + Adenosine 3',5'-bisphosphate + Selenite + Oxidized thioredoxin  (cytosol)
   Genes: k141_1_7 or k141_5_169

3. Phosphomethylpyrimidine synthase
   5-amino-1-(5-phospho-D-ribosyl)imidazole + S-Adenosyl-L-methionine -> 4-Amino-2-methyl-5-phosphomethylpyrimidine + Carbon monoxide + 5'-Deoxyadenosine + Formate + H+ + L-Methionine  (cytosol)
   Genes: k141_12_650

4. 4-amino-5-hydroxymethyl-2-methylpyrimidine 5-phosphotransferase (ATP)
   4-Amino-2-methyl-5-phosphomethylpyrimidine + ATP -> 2-Methyl-4-amino-5-hydroxymethylpyrimidine diphosphate + ADP + H+  (cytosol)

5. Biomass reaction
   0.000223 10-Formyltetrahydrofolate + 0.513689 L-Alanine + 0.000223 S-Adenosyl-L-methionine + 0.295792 L-Arginine + 0.241055 L-Asparagine + 0.241055 L-Aspartate + 54.1248 ATP + 0.005205 Calcium + 0.005205 Chloride + 0.000576 CoA + 0.0001 Co2+ + 0.133508 CTP + 0.000709 Copper + 0.09158 L-Cysteine + 0.026166 DATP + 0.027017 DCTP + 0.027017 DGTP + 0.026166 DTTP + 0.000223 FAD + 0.006715 Fe2+ + 0.007808 Iron (Fe3+) + 0.26316 L-Glutamine + 0.26316 L-Glutamate + 0.612638 Glycine + 0.215096 GTP + 48.6015 H2O + 0.094738 L-Histidine + 0.290529 L-Isoleucine + 0.195193 Potassium + 0.450531 L-Leucine + 0.343161 L-Lysine + 0.153686 L-Methionine + 0.008675 Magnesium + 0.000223 5,10-Methylenetetrahydrofolate + 0.000691 Manganese + 0.0001 Menaquinol 8 + 0.001831 NAD+ + 0.000447 NADP+ + 0.185265 L-Phenylalanine + 0.221055 L-Proline + 0.000223 Pyridoxal 5'-phosphate + 0.000223 Riboflavin C17H20N4O6 + 0.215792 L-Serine + 0.004338 Sulfate + 0.000223 5,6,7,8-Tetrahydrofolate + 0.000223 Thiamine diphosphate + 0.253687 L-Threonine + 0.056843 L-Tryptophan + 0.137896 L-Tyrosine + 0.1 Undecaprenyl-diphospho-N-acetylmuramoyl-(N-acetylglucosamine)-L-ala-D-glu-meso-2,6-diaminopimeloyl-D-ala-D-ala + 0.144104 UTP + 0.423162 L-Valine + 0.000341 Zinc -> 53.95 ADP + 53.95 H+ + 53.9457 Phosphate + 0.773903 Diphosphate  (cytosol)

6. Anthranilate synthase (NH3)
   Chorismate + Ammonia -> Anthranilate + H2O + Pyruvate  (cytosol)
   Genes: k141_12_763 and k141_12_764

7. Pyruvate acetaldehydetransferase (decarboxylating)
   2 H+ + Pyruvate + Thiamine diphosphate -> 2-(alpha-Hydroxyethyl)thiamine diphosphate + CO2  (cytosol)
   Genes: k141_21_292 and k141_36_57

8. 2-aceto-2-hydroxybutanoate synthase
   2-(alpha-Hydroxyethyl)thiamine diphosphate + 2-Oxobutanoate -> (S)-2-Aceto-2-hydroxybutanoate + H+ + Thiamine diphosphate  (cytosol)
   Genes: k141_21_292 and k141_36_57

9. PDC
   2-(alpha-Hydroxyethyl)thiamine diphosphate <-> Acetaldehyde + Thiamine diphosphate  (cytosol)

10. Acetolactate synthase
   2-(alpha-Hydroxyethyl)thiamine diphosphate + Pyruvate -> (S)-2-Acetolactate + H+ + Thiamine diphosphate  (cytosol)
   Genes: k141_21_292 and k141_36_57

11. L-alanine dehydrogenase
   2 H+ + NADH + Ammonia + Pyruvate -> L-Alanine + H2O + NAD+  (cytosol)
   Genes: k141_39_138

12. L-aspartate oxidase (deaminating; oxaloacetate)
   L-Aspartate + H2O + O2 -> Hydrogen peroxide + H+ + Ammonia + Oxaloacetate  (cytosol)
   Genes: k141_7_72

13. Catalase  periplasm
   2 Hydrogen peroxide -> 2 H2O + O2  (periplasm)
   Genes: k141_39_449

14. CTP synthase (NH3)
   ATP + Ammonia + UTP -> ADP + CTP + H+ + Phosphate  (cytosol)
   Genes: k141_12_711

15. FGFT
   N2-Formyl-N1-(5-phospho-D-ribosyl)glycinamide + 2 H+ + 5,6,7,8-Tetrahydrofolate -> N1-(5-Phospho-D-ribosyl)glycinamide + H2O + 5,10-Methenyltetrahydrofolate  (cytosol)
   Genes: k141_12_351 or k141_1_458

16. Flavodoxin reductase (NADPH), EC 1.19.1.1
   Flavodoxin (oxidized) - obsolete + H+ + NADPH -> Flavodoxin (reduced) - obsolete + NADP+  (cytosol)
   Genes: k141_12_778 or k141_39_5

17. Aldose 1 epimerase
   D-Galactose <-> Alpha D galactose  (cytosol)
   Genes: k141_48_101

18. Galactokinase
   Alpha D galactose + ATP -> ADP + Alpha-D-Galactose 1-phosphate + H+  (cytosol)
   Genes: k141_3_22

19. Glutamine synthetase
   ATP + L-Glutamate + Ammonia -> ADP + L-Glutamine + Phosphate  (cytosol)
   Genes: k141_12_422 or k141_31_71

20. Glutamyl tRNA synthetase
   ATP + L-Glutamate + TRNA (Glu) -> AMP + L-Glutamyl-tRNA(Glu) + Diphosphate  (cytosol)
   Genes: k141_47_132

21. Glutaredoxin reductase, EC 1.8.4.2
   Glutaredoxin (oxidized) + 2 Reduced glutathione -> Glutaredoxin (reduced) + Oxidized glutathione  (cytosol)

22. Histidinol dehydrogenase
   L-Histidinol + NAD+ -> 2 H+ + L-Histidinal + NADH  (cytosol)
   Genes: k141_5_155

23. Histidinal dehydrogenase
   H2O + L-Histidinal + NAD+ -> H+ + L-Histidine + NADH  (cytosol)
   Genes: k141_5_155

24. 2C-methyl-D-erythritol 2,4 cyclodiphosphate dehydratase (FRDX)
   2-C-methyl-D-erythritol 2,4-cyclodiphosphate + 2 Reduced ferredoxin + H+ -> 2 Oxidized ferredoxin + 1-hydroxy-2-methyl-2-(E)-butenyl 4-diphosphate + H2O  (cytosol)
   Genes: k141_48_81

25. NADH peroxidase, EC 1.11.1.1
   Hydrogen peroxide + H+ + NADH -> 2 H2O + NAD+  (cytosol)
   Genes: k141_1_120 or (k141_39_436 and k141_39_437)

26. NADH oxidase, EC 1.6.3.1, 1.6.3.3
   H+ + NADH + O2 -> Hydrogen peroxide + NAD+  (cytosol)
   Genes: k141_1_120

27. Naphthoate synthase a
   H+ + O-Succinylbenzoyl-CoA -> 1,4-Dihydroxy-2-naphthoyl-CoA + H2O  (cytosol)
   Genes: k141_39_344

28. Naphthoate synthase b
   1,4-Dihydroxy-2-naphthoyl-CoA + H2O -> CoA + 1,4-Dihydroxy-2-naphthoate + H+  (cytosol)

29. Pyrodoxine-5-phosphate synthase a
   NAD+ + O-Phospho-4-hydroxy-L-threonine -> 2-Amino-3-oxo-4-phosphonooxybutyrate + H+ + NADH  (cytosol)
   Genes: k141_31_33

30. Pyrodoxine-5-phosphate synthase b
   2-Amino-3-oxo-4-phosphonooxybutyrate + H+ -> 3-Amino-2-oxopropyl phosphate + CO2  (cytosol)

31. Pyrodoxine-5-phosphate synthase c
   3-Amino-2-oxopropyl phosphate + 1-deoxy-D-xylulose 5-phosphate <-> 2 H2O + H+ + Pyridoxine 5'-phosphate + Phosphate  (cytosol)
   Genes: k141_21_570

32. Phosphonate hydrogenase (periplasm)
   H2O + Phosphonate -> Hydrogen + Phosphate  (periplasm)
   Genes: k141_6_8

33. Prenyl transferase
   Farnesyl diphosphate + 4 Isopentenyl diphosphate -> All-trans-Heptaprenyl diphosphate + 4 Diphosphate  (cytosol)
   Genes: k141_2_15

34. Thiazole phosphate synthesis
   S-Adenosyl-L-methionine + ATP + L-Cysteine + 1-deoxy-D-xylulose 5-phosphate + NADPH + L-Tyrosine -> 4-Methyl-5-(2-phosphoethyl)-thiazole + L-Alanine + AMP + CO2 + 4-Cresol + 5'-Deoxyadenosine + 2 H2O + H+ + L-Methionine + NADP+ + Diphosphate  (cytosol)
   Genes: k141_12_649

35. Tryptophan synthase
   C'-(3-Indolyl)-glycerol 3-phosphate -> Glyceraldehyde 3-phosphate + Indole  (cytosol)
   Genes: k141_12_762 and k141_12_768

36. Tryptophan synthase
   Indole + L-Serine <-> H2O + L-Tryptophan  (cytosol)
   Genes: k141_12_762 and k141_12_768

37. Aromatic amino acid aminotransferase phenylalanine
   Indolepyruvate + L-Phenylalanine <-> Phenylpyruvate + L-Tryptophan  (cytosol)
   Genes: k141_1_99

38. Aromatic amino acid aminotransferase phenylalanine
   4-Methyl-2-oxopentanoate + L-Phenylalanine <-> L-Leucine + Phenylpyruvate  (cytosol)
   Genes: k141_1_99

39. Aromatic amino acid aminotransferase tryptophan
   4-Methyl-2-oxopentanoate + L-Tryptophan <-> Indolepyruvate + L-Leucine  (cytosol)
   Genes: k141_1_99

40. Aromatic amino acid aminotransferase tryptophan
   (S)-3-Methyl-2-oxopentanoate + L-Tryptophan <-> L-Isoleucine + Indolepyruvate  (cytosol)
   Genes: k141_1_99

41. Aromatic amino acid aminotransferase phenylalanine
   (S)-3-Methyl-2-oxopentanoate + L-Phenylalanine <-> L-Isoleucine + Phenylpyruvate  (cytosol)
   Genes: k141_1_99

42. Aromatic amino acid aminotransferase tyrosine
   (S)-3-Methyl-2-oxopentanoate + L-Tyrosine <-> 3-(4-Hydroxyphenyl)pyruvate + L-Isoleucine  (cytosol)
   Genes: k141_1_99

43. Aromatic amino acid aminotransferase tyrosine
   4-Methyl-2-oxopentanoate + L-Tyrosine <-> 3-(4-Hydroxyphenyl)pyruvate + L-Leucine  (cytosol)
   Genes: k141_1_99

44. Aromatic amino acid aminotransferase tyrosine
   Phenylpyruvate + L-Tyrosine <-> 3-(4-Hydroxyphenyl)pyruvate + L-Phenylalanine  (cytosol)
   Genes: k141_1_99

45. Aromatic amino acid aminotransferase tyrosine
   Indolepyruvate + L-Tyrosine <-> 3-(4-Hydroxyphenyl)pyruvate + L-Tryptophan  (cytosol)
   Genes: k141_1_99

46. Glycine oxidoreductase (NADH)
   Glyoxylate + 2 H+ + NADH + Ammonia -> Glycine + H2O + NAD+  (cytosol)
   Genes: k141_39_138

47. Glycine oxidase
   Glycine + H2O + O2 -> Glyoxylate + Hydrogen peroxide + H+ + Ammonia  (cytosol)
   Genes: k141_12_649